Path2Models BMID000000141581: Arginine and proline metabolism
Organism: Methanothermobacter thermautotrophicus (strain ATCC 29096 / DSM 1053 / JCM 10044 / NBRC 100330 / Delta H)
17 reactions and 11 genes.
The model assigns no subsystems; reactions are grouped by the KEGG pathway of their KEGG reaction, so a group may be only a fragment of its pathway. Arrows are two-way because the pipeline did not curate directions.

- L-argininium(1+) + fumarate(2-) ⇌ (N(omega)-L-arginino)succinate(1-) in the intracellular. 2-(Nomega-L-arginino)succinate arginine-lyase (fumarate-forming) (EC 4.3.2.1), encoded by argH [MTH269].
- H(+) + diphosphate(3-) + AMP + (N(omega)-L-arginino)succinate(1-) ⇌ L-citrulline zwitterion + ATP + L-aspartate(1-) in the intracellular. L-Citrulline:L-aspartate ligase (AMP-forming) (EC 6.3.4.5), encoded by MTH_RS05985 [MTH1254].
- H(+) + L-citrulline zwitterion + phosphate ⇌ L-ornithinium(1+) + carbamoyl phosphate(2-) in the intracellular. Carbamoyl-phosphate:L-ornithine carbamoyltransferase (EC 2.1.3.3), encoded by argF [MTH1446].
- L-ornithinium(1+) + N-acetyl-L-glutamate(2-) ⇌ N(2)-acetyl-L-ornithine zwitterion + L-glutamate in the intracellular. N2-Acetyl-L-ornithine:L-glutamate N-acetyltransferase (EC 2.3.1.35), encoded by argJ [MTH182].
- 2-oxoglutarate + N(2)-acetyl-L-ornithine zwitterion ⇌ 2-acetamido-5-oxopentanoate + L-glutamate in the intracellular. N2-Acetyl-L-ornithine:2-oxoglutarate aminotransferase (EC 2.6.1.11), encoded by MTH_RS06385 [MTH1337].
- H(+) + N-acetyl-L-gamma-glutamyl phosphate(3-) + NADPH ⇌ 2-acetamido-5-oxopentanoate + NADP(+) + phosphate in the intracellular. N-acetyl-L-glutamate-5-semialdehyde:NADP+ 5-oxidoreductase (phosphrylating) (EC 1.2.1.38), encoded by argC [MTH846].
- H2O + NADP(+) + L-glutamate ⇌ H(+) + NH4(+) + 2-oxoglutarate + NADPH in the intracellular. L-Glutamate:NADP+ oxidoreductase (deaminating) (EC 1.4.1.13, 1.4.1.2, 1.4.1.3, 1.4.1.4), encoded by gntC [MTH1894].
- 2-oxoglutarate + 4-hydroxy-L-glutamate(1-) ⇌ L-glutamate + D-4-hydroxy-2-oxoglutarate in the intracellular. L-erythro-4-hydroxyglutamate:2-oxoglutarate aminotransferase (EC 2.6.1.1, 2.6.1.23), encoded by gntC [MTH1894].
- 4-hydroxy-L-glutamate(1-) + oxaloacetate ⇌ D-4-hydroxy-2-oxoglutarate + D-aspartate(1-) in the intracellular. D-Aspartate:2-oxoglutarate aminotransferase (EC 2.6.1.21), encoded by gntC [MTH1894].
- H(+) + L-glutamine zwitterion + ADP + phosphate ⇌ NH4(+) + ATP + L-glutamate in the intracellular. L-Glutamate:ammonia ligase (ADP-forming) (EC 6.3.1.2), encoded by glnA [MTH1570].
- H(+) + CoA + N-acetyl-L-glutamate(2-) ⇌ acetyl-CoA(4-) + L-glutamate in the intracellular. acetyl-CoA:L-glutamate N-acetyltransferase (EC 2.1.4.1, 2.3.1.1), encoded by argJ [MTH182].
- H2O + L-glutamine zwitterion ⇌ NH4(+) + L-glutamate in the intracellular. L-Glutamine amidohydrolase (EC 1.4.1.13, 1.4.7.1, 3.5.1.2, 3.5.1.38, 4.3.3.6, 6.3.5.4, 6.3.5.5), encoded by glnA [MTH1570].
- H2O + NAD(+) + L-glutamate ⇌ H(+) + NADH(2-) + NH4(+) + 2-oxoglutarate in the intracellular. L-glutamate:NAD+ oxidoreductase (deaminating) (EC 1.4.1.2, 1.4.1.3, 1.4.1.4), encoded by gntC [MTH1894].
- H2O + N(2)-acetyl-L-ornithine zwitterion ⇌ L-ornithinium(1+) + acetate in the intracellular. N2-Acetyl-L-ornithine amidohydrolase (EC 3.5.1.14, 3.5.1.16), encoded by argJ [MTH182].
- ATP + N-acetyl-L-glutamate(2-) ⇌ N-acetyl-L-gamma-glutamyl phosphate(3-) + ADP in the intracellular. ATP:N-acetyl-L-glutamate 5-phosphotransferase (EC 2.7.2.8), encoded by argB [MTH183].
- H(+) + L-argininium(1+) ⇌ CO(2) + agmatinium(2+) in the intracellular. L-arginine carboxy-lyase (agmatine-forming) (EC 4.1.1.19), encoded by MTH_RS04105 [MTH870].
- H2O + agmatinium(2+) ⇌ urea + putrescine in the intracellular. Agmatine amidinohydrolase (EC 3.5.3.11), encoded by speB [MTH868].

Genes: MTH_RS05985, argH, glnA, argF, argJ, argB, argC, MTH_RS06385, gntC, MTH_RS04105, speB